ABC transporters - Bacillus cereus Q1
KEGG pathway bcq02010
Organism: Bacillus cereus Q1 (Prokaryotes > Bacteria > Bacilli > Bacillus)
Derived from the reference map by orthology, which does not show that the pathway is active here.
Class: Environmental Information Processing > Membrane transport

The ATP-binding cassette (ABC) transporters form one of the largest known protein families, and are widespread in bacteria, archaea, and eukaryotes. They couple ATP hydrolysis to active transport of a wide variety of substrates such as ions, sugars, lipids, sterols, peptides, proteins, and drugs. The structure of a prokaryotic ABC transporter usually consists of three components; typically two integral membrane proteins each having six transmembrane segments, two peripheral proteins that bind and hydrolyze ATP, and a periplasmic (or lipoprotein) substrate-binding protein. Many of the genes for the three components form operons as in fact observed in many bacterial and archaeal genomes. On the other hand, in a typical eukaryotic ABC transporter, the membrane spanning protein and the ATP-binding protein are fused, forming a multi-domain protein with the membrane-spanning domain (MSD) and the nucleotide-binding domain (NBD).

Interactions and regulation (reference wiring, genes placed by orthology):
* Orthophosphate is linked to the complex of pstB + pstA + pstC + pstS/BCQ_4057 [pstS] (relation type not given).
* Orthophosphoric monoester is linked to the complex of BCQ_3489 [phnC] + phnE/BCQ_3488 [phnE] + phnD (relation type not given).
* Alkanesulfonate is linked to the complex of ssuB + ssuC + ssuA (relation type not given).
* 4-Amino-5-hydroxymethyl-2-methylpyrimidine/N-Formyl-4-amino-5-aminomethyl-2-methylpyrimidine is linked to the complex of BCQ_0817 [thiZ] + BCQ_0818 [thiX] + BCQ_0819 [thiY] (relation type not given).
* L-Aspartate/L-Glutamate/L-Glutamine is linked to the complex of glnH + glnP + glnQ (relation type not given).
* Hemine is linked to the complex of BCQ_3052 [hrtA] + BCQ_3053 [hrtB] (relation type not given).
* Spermidine/Putrescine is linked to the complex of potA + potB + potC + potD (relation type not given).
* Fe3+ is linked to the complex of BCQ_1396 [afuC]/BCQ_1754 [afuC] + afuB/BCQ_1756 [afuB] + afuA/BCQ_1755 [afuA]/BCQ_5087 [afuA] (relation type not given).
* Molybdate is linked to the complex of modB + modA (relation type not given).
* L-Cystine is linked to the complex of BCQ_0939 [tcyC] + BCQ_0938 [tcyB] + BCQ_0937 [tcyA] (relation type not given).
* Bacitracin is linked to the complex of BCQ_4638 [bceA]/BCQ_4648 [bceA] + BCQ_4637 [bceB]/BCQ_4647 [bceB] (relation type not given).
* L-Arginine/L-Lysine/L-Histidine is linked to the complex of BCQ_3942 [artP] + BCQ_3941 [artQ] + BCQ_3940 [artR] (relation type not given).
* S-Methyl-L-cysteine is linked to the complex of glnQ + BCQ_3323 [yxeN] + BCQ_3321 [yxeM] (relation type not given).
* Maltose/Maltodextrin is linked to msmX/BCQ_3805 [msmX] (relation type not given).
* Betaine/Choline/L-Proline is linked to the complex of opuAA + opuAB + opuAC (relation type not given).
* Betaine/Choline/L-Proline is linked to the complex of opuCA + opuBB (relation type not given).
* Galactose oligosaccharide/Cyclomaltodextrin/Maltodextrin is linked to the complex of msmX/BCQ_3805 [msmX] + malD + malC + BCQ_3802 [cycB] (relation type not given).
* L-Valine/L-Leucine/L-Isoleucine is linked to the complex of livF + livG + livM + BCQ_1920 [livH] + BCQ_1917 [livK] (relation type not given).
* Melibiose/Raffinose/Isomaltotriose is linked to msmX/BCQ_3805 [msmX] (relation type not given).
* Mannitol/D-Sorbitol is linked to msmX/BCQ_3805 [msmX] (relation type not given).
* D-Methionine is linked to the complex of BCQ_0197 [metN]/BCQ_0363 [metN]/BCQ_4804 [metN] + BCQ_0196 [metI]/BCQ_0364 [metI]/BCQ_4803 [metI] + ABC transporter group (ABC transporter, BCQ_0198 [metQ], BCQ_4801 [metQ], BCQ_4802 [metQ]) (relation type not given).
* Sucrose/Maltose/alpha,alpha-Trehalose is linked to msmX/BCQ_3805 [msmX] (relation type not given).
* Oligopeptide is linked to the complex of oppF + oppD + oppC + oppB + oppA/BCQ_3378 [oppA] (relation type not given).
* N-Acetyl-D-glucosamine is linked to the complex of BCQ_1988 [ngcG] + yurN + yvdG (relation type not given).
* Cellobiose is linked to msmX/BCQ_3805 [msmX] (relation type not given).
* alpha-1,5-L-Arabinobiose/alpha-1,5-L-Arabinotriose/alpha-1,5-L-Arabinotetraose is linked to msmX/BCQ_3805 [msmX] (relation type not given).
* Chitobiose is linked to msmX/BCQ_3805 [msmX] (relation type not given).
* D-Glucose/D-Mannose is linked to msmX/BCQ_3805 [msmX] (relation type not given).
* Adenosine/Inosine/Uridine is linked to the complex of BCQ_3578 [bmpA] + BCQ_3575 [nupC] + BCQ_3577 [nupA] + BCQ_3576 [nupB] (relation type not given).
* Zinc cation is linked to the complex of BCQ_4067 [znuC]/BCQ_4068 [znuC] + znuB + BCQ_2020 [znuA] (relation type not given).
* AI-2/D-Ribose/D-Xylose is linked to the complex of rbsA + rbsC + rbsB (relation type not given).
* Biotin is linked to bioY/BCQ_4739 [bioY] (relation type not given).
* AI-2 is linked to the complex of BCQ_2799 [lsrA] + BCQ_2797 [lsrD] + BCQ_2798 [lsrC] + BCQ_2796 [lsrB] (relation type not given).
* Biotin is linked to the complex of ABC transporter/cbiQ/BCQ_3115 [ecfT] + BCQ_0152 [ecfA1] + bioY/BCQ_4739 [bioY] + BCQ_0153 [ecfA2] (relation type not given).
* sn-Glycerol 3-phosphate is linked to the complex of BCQ_0632 [ugpC] + BCQ_0634 [ugpE] + BCQ_0633 [ugpA] + BCQ_0635 [ugpB] (relation type not given).

Genes:
* ssuA (BCQ_2752): alkanesulfonates-binding protein [K15553]
* ssuC (BCQ_2751): alkanesulfonates transport system permease; sulfonate ABC transporter, permease [K15554]
* ssuB (BCQ_2753): alkanesulfonates transport ATP-binding protein [K15555; EC 7.6.2.14]
* BCQ_0819: ABC transporter, substrate-binding protein, putative [K15598]
* BCQ_0818: ABC transporter, permease protein, putative [K15599]
* BCQ_0817: ABC transporter, ATP-binding protein [K15600]
* modA (BCQ_0224): molybdenum ABC transporter, substrate-binding protein [K02020]
* modB (BCQ_0223): molybdenum ABC transporter, permease [K02018]
* afuA (BCQ_1395): ABC transporter, solute-binding protein; possible iron uptake protein [K02012]
* BCQ_1755: ABC transporter, substrate-binding protein, putative [K02012]
* BCQ_5087: lipoprotein, putative [K02012]
* afuB (BCQ_1397): ABC transporter, permease; possible iron transporter [K02011]
* BCQ_1756: ABC transporter, permease protein, putative [K02011]
* BCQ_1396: ABC transporter, ATP-binding protein [K02010; EC 7.2.2.7]
* BCQ_1754: ABC transporter, ATP-binding protein [K02010; EC 7.2.2.7]
* potD (BCQ_1362): spermidine/putrescine ABC transporter, spermidine/putrescine-binding protein [K11069]
* potC (BCQ_1361): spermidine/putrescine ABC transporter, permease [K11070]
* potB (BCQ_1360): spermidine/putrescine ABC transporter, permease protein [K11071]
* potA (BCQ_1359): spermidine/putrescine ABC transporter, ATP-binding protein [K11072; EC 7.6.2.11]
* opuAC (BCQ_2630): glycine betaine-binding protein [K02002]
* opuAB (BCQ_2628): glycine betaine/L-proline ABC transporter, permease [K02001]
* opuAA (BCQ_2629): glycine betaine/L-proline ABC transporter, ATP-binding protein [K02000; EC 7.6.2.9]
* opuBB (BCQ_2217): glycine betaine/choline ABC transporter, ATP-binding protein [K05845, K05846]
* opuCA (BCQ_2216): glycine betaine ABC transporter, ATP-binding protein [K05847; EC 7.6.2.9]
* msmX (BCQ_1983): multiple sugar-binding transport, ATP-binding protein [K10112; EC 7.5.2.-]
* BCQ_3805: sugar ABC transporter, ATP-binding protein [K10112; EC 7.5.2.-]
* BCQ_3802: maltose-maltodextrin ABC-related solute binding protein [K15770]
* malC (BCQ_3801): maltosaccharide ABC transporter, permease protein [K15771]
* malD (BCQ_3800): maltosaccharide ABC transporter, permease [K15772]
* yvdG (BCQ_1985): YvdG [K10200]
* yurN (BCQ_1987): conserved hypothetical protein [K10201]
* BCQ_1988: sugar ABC transporter (permease) [K10202]
* BCQ_3578: lipoprotein, Bmp family [K07335]
* BCQ_3576: sugar ABC transporter, permease protein [K23535]
* BCQ_3575: sugar ABC transporter, permease protein [K23536]
* BCQ_3577: sugar ABC transporter, ATP-binding protein [K23537]
* rbsB (BCQ_0737): ribose ABC transporter, ribose-binding protein [K10439]
* rbsB (BCQ_3000): ribose ABC transporter (ribose-binding protein) [K10439]
* rbsC (BCQ_0736): ribose ABC transporter, permease [K10440]
* rbsC (BCQ_3001): ribose abc transporter, permease protein [K10440]
* rbsA (BCQ_0735): ribose ABC transporter, ATP-binding protein [K10441; EC 7.5.2.7]
* rbsA (BCQ_3002): RbsA [K10441; EC 7.5.2.7]
* rbsD (BCQ_0734): ribose ABC transporter, permease [K06726; EC 5.4.99.62]
* BCQ_0635: probable glycerol-3-phosphate ABC transporter, glycerol-3-phosphate-binding protein [K05813]
* BCQ_0633: glycerol-3-phosphate ABC transporter, permease protein, putative [K05814]
* BCQ_0634: SN-glycerol-3-phosphate transport system permease protein ugpE [K05815]
* BCQ_0632: glycerol-3-phosphate ABC transporter, ATP-binding protein, putative [K05816; EC 7.6.2.10]
* pstS (BCQ_0785): phosphate ABC transporter, phosphate-binding protein [K02040]
* BCQ_4057: phosphate ABC transporter, phosphate-binding protein [K02040]
* pstC (BCQ_0786): phosphate ABC transporter, permease [K02037]
* pstC (BCQ_4056): phosphate ABC transporter, permease protein [K02037]
* pstA (BCQ_0787): phosphate ABC transporter, permease [K02038]
* pstA (BCQ_4055): phosphate ABC transporter, permease protein [K02038]
* pstB (BCQ_4054): phosphate ABC transporter, ATP-binding protein [K02036; EC 7.3.2.1]
* phnD (BCQ_3490): phosphonate ABC transporter, phosphate-binding protein [K02044]
* phnE (BCQ_3487): phosphonate ABC transporter, permease [K02042]
* BCQ_3488: phosphonate ABC transporter, permease protein [K02042]
* BCQ_3489: phosphonate ABC transporter, ATP-binding protein [K02041; EC 7.3.2.2]
* glnH (BCQ_0708): ABC transporter, substrate-binding protein; probable glutamine-binding protein [K10039]
* glnP (BCQ_0709): ABC transporter, permease; probable glutamine ABC transporter, permease [K10040]
* glnP (BCQ_0710): ABC transporter, permease; probable glutamine ABC transporter, permease [K10040]
* glnQ (BCQ_0707): ABC transporter, ATP-binding protein; probable glutamine ABC transporter, ATP-binding [K10041; EC 7.4.2.1]
* BCQ_0937: amino acid ABC transporter, amino acid-binding protein [K02424]
* BCQ_0938: amino acid ABC transporter, permease protein [K10009]
* BCQ_0939: amino acid ABC transporter, ATP-binding protein [K10010; EC 7.4.2.1]
* BCQ_3321: periplasmic amino acid binding protein [K16961]
* BCQ_3323: amino acid ABC transproter, permease protein [K16962]
* glnQ (BCQ_3322): amino acid ABC transporter-like protein [K16963]
* BCQ_3942: amino acid ABC transporter, amino acid-binding protein [K23059]
* BCQ_3941: amino acid ABC transporter, permease protein [K17077]
* BCQ_3940: amino acid ABC transporter, ATP-binding protein [K23060; EC 7.4.2.1]
* BCQ_1917: branched-chain amino acid ABC transporter, branched chain amino acid-binding protein, putative [K01999]
* BCQ_1920: branched-chain amino acid ABC transporter, permease protein [K01997]
* livM (BCQ_1921): branched chain amino acid ABC transporter, permease [K01998]
* livG (BCQ_1918): branched-chain amino acid ABC transporter, ATP-binding protein [K01995]
* livF (BCQ_1919): branched-chain amino acid ABC transporter, ATP-binding protein [K01996]
* BCQ_0198: ABC transporter, substrate-binding protein, putative [K02073]
* ABC transporter (BCQ_0365): probable NLPA lipoprotein [K02073]
* BCQ_4801: ABC transporter, substrate-binding protein, putative [K02073]
* BCQ_4802: ABC transporter, substrate-binding protein [K02073]
* BCQ_0196: ABC transporter, permease protein [K02072]
* BCQ_0364: ABC transporter, permease [K02072]
* BCQ_4803: ABC transporter, permease protein [K02072]
* BCQ_0197: ABC transporter, ATP-binding protein [K02071]
* BCQ_0363: ABC transporter, ATP-binding protein [K02071]
* BCQ_4804: ABC transporter, ATP-binding protein [K02071]
* oppA (BCQ_0212): oligopeptide ABC transporter, oligopeptide-binding protein [K15580]
* oppA (BCQ_0217): bacterial extracellular solute-binding protein, family 5 (SBP_bac_5) [K15580]
* oppA (BCQ_1246): oligopeptide ABC transporter, oligopeptide-binding protein [K15580]
* oppA (BCQ_1838): oligopeptide ABC transporter, substrate-binding protein [K15580]
* oppA (BCQ_1869): oligopeptide ABC transporter, substrate-binding protein [K15580]
* oppA (BCQ_2026): oligopeptide ABC transporter, substrate-binding protein [K15580]
* oppA (BCQ_2685): oligopeptide ABC transporter, substrate-binding protein [K15580]
* BCQ_3378: conserved hypothetical protein [K15580]
* oppA (BCQ_3379): ABC transporter, substrate-binding protein [K15580]
* oppA (BCQ_3380): possible ABC transporter, substrate-binding protein [K15580]
* oppB (BCQ_1247): oligopeptide ABC transporter, permease [K15581]
* oppC (BCQ_1248): oligopeptide ABC transporter, permease [K15582]
* oppD (BCQ_1249): oligopeptide ABC transporter, ATP-binding protein [K15583]
* oppF (BCQ_1250): oligopeptide ABC transporter, ATP-binding protein [K10823]
* BCQ_2020: adhesion lipoprotein [K09815]
* znuB (BCQ_4066): ABC transporter, permease, family 3; possible zinc transporter [K09816]
* BCQ_4067: cation ABC transporter, ATP-binding protein [K09817; EC 7.2.2.20]
* BCQ_4068: cation ABC transporter, ATP-binding protein, putative [K09817; EC 7.2.2.20]
* bioY (BCQ_3426): bioY family protein [K03523]
* BCQ_4739: bioY family protein [K03523]
* ABC transporter (BCQ_0154): possible cobalt transport protein [K16785]
* cbiQ (BCQ_2507): ABC transporter, permease; cobalt transport protein [K16785]
* BCQ_3115: ABC transporter, permease protein [K16785]
* BCQ_0152: ABC transporter, ATP-binding protein [K16786; EC 7.-.-.-]
* BCQ_0153: ABC transporter, ATP-binding protein [K16787; EC 7.-.-.-]
* BCQ_2796: sugar ABC transporter, sugar-binding protein, putative [K10555]
* BCQ_2798: sugar ABC transporter, permease [K10556]
* BCQ_2797: Sugar transport system permease protein [K10557]
* BCQ_2799: sugar ABC transporter, ATP-binding protein [K10558]
* BCQ_3053: ABC transporter, permease [K09813]
* BCQ_3052: ABC transporter, ATP-binding protein [K09814; EC 7.6.2.-]
* BCQ_4637: ABC transporter, permease [K11632]
* BCQ_4647: ABC transporter, permease [K11632]
* BCQ_4638: ABC transporter, ATP-binding protein [K11631]
* BCQ_4648: ABC transporter, ATP-binding protein [K11631]
* ftsX (BCQ_5006): cell division ABC transporter, permease protein FtsX [K09811]
* ftsE (BCQ_5007): cell division ABC transporter, ATP-binding protein FtsE [K09812]
* BCQ_3869: membrane protein, putative [K16919]
* BCQ_3868: ABC transporter, ATP-binding protein [K16921]
* BCQ_0935: multidrug ABC transporter, ATP-binding protein and permease [K18889]
* BCQ_3483: ABC transporter, ATP-binding/permease protein [K18889]
* yheH (BCQ_0936): YheH [K18890]
* BCQ_3482: ABC transporter, ATP-binding/permease protein [K18890]
* BCQ_1946: ABC transporter, ATP-binding/permease protein [K18104; EC 7.6.2.2]
* BCQ_2362: multidrug resistance ABC transporter, ATP-binding and permease [K18887]
* BCQ_2363: ABC transporter, ATP-binding/permease protein [K18888]
* cydC (BCQ_1931): transport ATP-binding protein [K16012]
* BCQ_1930: transport ATP-binding protein CydC [K16013]
* expZ (BCQ_2476): ABC transporter, ATP-binding protein; possible nucleotide-binding protein [K18231]
